Galactose metabolism in Ochrobactrum anthropi (strain ATCC 49188 / DSM 6882 / NCTC 12168)
Subsystem of Path2Models BMID000000140709, a genome-scale metabolic model of Ochrobactrum anthropi (strain ATCC 49188 / DSM 6882 / NCTC 12168). It holds 16 reactions and 21 genes.
The model assigns no subsystems; reactions are grouped by the KEGG pathway of their KEGG reaction, so a group may be only a fragment of its pathway. Arrows are two-way because the pipeline did not curate directions.

reaction | equation | compartment | EC | gene rule | PMID
MNXR34277_i: alpha-D-Glucose 1-phosphate 1,6-phosphomutase | alpha-D-glucose 6-phosphate(2-) <-> alpha-D-glucose 1-phosphate(2-) | intracellular | 5.4.2.10, 5.4.2.2, 5.4.2.5, 5.4.2.6, 5.4.2.8 | Oant_0065 or MetaCyc_GJIT_67_MONOMER or MetaCyc_GJIT_2766_MONOMER | -
MNXR37123_i: UTP:alpha-D-glucose-1-phosphate uridylyltransferase | H(+) + diphosphate(3-) + UDP-D-glucose(2-) <-> H(+) + UTP (3-) + alpha-D-glucose 1-phosphate(2-) | intracellular | 2.7.7.9 | Oant_4272 or MetaCyc_GJIT_4344_MONOMER | -
MNXR56013_i: UDP-glucose:alpha-D-galactose-1-phosphate uridylyltransferase | alpha-D-galactose 1-phosphate(2-) + UDP-D-glucose(2-) <-> alpha-D-glucose 1-phosphate(2-) + UDP-alpha-D-galactose | intracellular | 2.7.7.12 | - | -
MNXR55998_i: UDP-glucose 4-epimerase | UDP-D-glucose(2-) <-> UDP-alpha-D-galactose | intracellular | 5.1.3.2 | Oant_2149 or Oant_4416 or MetaCyc_GJIT_4489_MONOMER or MetaCyc_GJIT_2187_MONOMER | -
MNXR55999_i: UDP-D-galactopyranose furanomutase | UDP-alpha-D-galactose <-> UDP-alpha-D-galactofuranose | intracellular | 5.4.99.9 | - | -
MNXR14890_i: ATP:alpha-D-glucose 6-phosphotransferase | H(+) + alpha-D-glucose 6-phosphate(2-) + ADP <-> ATP + alpha-D-glucose | intracellular | 2.7.1.1, 2.7.1.2 | Oant_1332 | -
MNXR14892_i: alpha-D-Glucose 6-phosphate phosphohydrolase | H2O + alpha-D-glucose 6-phosphate(2-) <-> phosphate + alpha-D-glucose | intracellular | 3.1.3.9 | Oant_1332 | -
MNXR16200_i: Protein-N(pai)-phosphohistidine:sugar N(pai)-phosphotransferase | 2 H(+) + galactitol 1-phosphate + Protein histidine <-> galactitol + Protein N(pi)-phospho-L-histidine | intracellular | 2.7.1.69 | Oant_4119 or Oant_4120 or Oant_4121 | -
MNXR5031_i: D-tagatose 1,6-bisphosphate D-glyceraldehyde-3-phosphate-lyase (glycerone-phosphate-forming) | D-tagatose 1,6-bisphosphate <-> D-glyceraldehyde 3-phosphate + glycerone phosphate | intracellular | 4.1.2.40 | Oant_0288 | -
MNXR33277_i: 2-dehydro-3-deoxy-D-galactonate-6-phosphate D-glyceraldehyde-3-phosphate-lyase (pyruvate-forming) | pyruvate + D-glyceraldehyde 3-phosphate <-> 6-phosphonato-2-dehydro-3-deoxy-D-galactate(3-) | intracellular | 4.1.2.21 | Oant_1423 or MetaCyc_GJIT_1449_MONOMER | -
MNXR33792_i: ATP:2-dehydro-3-deoxy-galactonokinase | H(+) + ADP + 6-phosphonato-2-dehydro-3-deoxy-D-galactate(3-) <-> 2-dehydro-3-deoxy-D-galactonate + ATP | intracellular | 2.7.1.58 | Oant_1422 or MetaCyc_GJIT_1448_MONOMER | -
MNXR2500_i: D-Galactonate hydro-lyase | D-galactonate <-> 2-dehydro-3-deoxy-D-galactonate + H2O | intracellular | 4.2.1.6 | - | -
MNXR35561_i: D-Galactose:NAD+ 1-oxidoreductase | H(+) + NADH(2-) + D-galactono-1,4-lactone <-> NAD(+) + D-galactopyranose | intracellular | 1.1.1.48 | Oant_1420 | -
MNXR35563_i: D-Galactose:NADP+ 1-oxidoreductase | H(+) + D-galactono-1,4-lactone + NADPH <-> NADP(+) + D-galactopyranose | intracellular | 1.1.1.120, 1.1.1.48 | Oant_1420 | -
MNXR4173_i: ATP:D-tagatose-6-phosphate 1-phosphotransferase | H(+) + D-tagatose 1,6-bisphosphate + ADP <-> ATP + D-tagatofuranose 6-phosphate(2-) | intracellular | 2.7.1.11, 2.7.1.144, 2.7.1.145, 2.7.1.56 | MetaCyc_GJIT_291_MONOMER | -
MNXR59797_i: N-acetyl-D-galactosamine 6-phosphate amidohydrolase | H2O + N-acetyl-D-galactosamine 6-phosphate <-> acetate + D-galactosamine 6-phosphate | intracellular | 3.5.1.25 | MetaCyc_GJIT_1482_MONOMER | -

Genes: Oant_0065, MetaCyc_GJIT_67_MONOMER, MetaCyc_GJIT_2766_MONOMER, Oant_1332, Oant_4272, MetaCyc_GJIT_4344_MONOMER, Oant_4119, Oant_4120, Oant_4121, Oant_0288, Oant_1423, MetaCyc_GJIT_1449_MONOMER, Oant_2149, Oant_4416, MetaCyc_GJIT_4489_MONOMER, MetaCyc_GJIT_2187_MONOMER, Oant_1422, MetaCyc_GJIT_1448_MONOMER, Oant_1420, MetaCyc_GJIT_291_MONOMER, MetaCyc_GJIT_1482_MONOMER